superpathway of nicotine biosynthesis in Ruminococcus sp. 5
Subsystem of Generated by homology with MetaCyc database (JunGeng/Microbiota-D3), a genome-scale metabolic model of Ruminococcus sp. 5. It holds 3 reactions and 3 genes.

- L-aspartate + oxygen → hydrogen peroxide + 2-iminosuccinate + H+ in the system. L-aspartate oxidase (EC 1.4.3.16), encoded by WP_008706164.1.
- glycerone phosphate + 2-iminosuccinate → phosphate + quinolinate + 2 H2O in the system. quinolinate synthase (EC 2.5.1.72), encoded by WP_008706161.1.
- 2 H+ + 5-phospho-alpha-D-ribose 1-diphosphate + quinolinate → CO2 + beta-nicotinate D-ribonucleotide + diphosphate in the system. quinolinate phosphoribosyl transferase (decarboxylating);quinolinate phosphoribosyltransferase (decarboxylating);nicotinate-nucleotide pyrophosphorylase (EC 2.4.2.19), encoded by WP_008706163.1.

Genes: WP_008706164.1, WP_008706163.1, WP_008706161.1